MAGs_co_9042 (ParkinsonLab/ChickenGIT_modeling): UDP-N-acetylmuramoyl-pentapeptide biosynthesis I (meso-diaminopimelate containing)
Organism: an organism or community that the file does not name
4 reactions and 4 genes.

1. Phosphoenolpyruvate:UDP-N-acetyl-D-glucosamine 1-carboxyvinyl-transferase (rxn00461_c0), EC 2.5.1.7
   Phosphoenolpyruvate + UDP-N-acetylglucosamine => Phosphate + UDP-N-acetylglucosamine enolpyruvate  (cytosol)
   Genes: MAGs_co_9042_fna3_38915_37674

2. UDP-N-acetylmuramate:L-alanine ligase (ADP-forming) (rxn02286_c0), EC 6.3.2.8
   ATP + L-Alanine + UDP-MurNAc => ADP + Phosphate + H+ + UDP-N-acetylmuramoyl-L-alanine  (cytosol)
   Genes: MAGs_co_9042_fna5_33321_34541

3. UDP-N-acetylmuramoyl-L-alanine:D-glutamate ligase(ADP-forming) (rxn02008_c0), EC 6.3.2.9
   ATP + D-Glutamate + UDP-N-acetylmuramoyl-L-alanine => ADP + Phosphate + H+ + UDP-N-acetylmuramoyl-L-alanyl-D-glutamate  (cytosol)
   Genes: MAGs_co_9042_fna3_41342_40065

4. UDP-N-acetylmuramoyl-L-alanyl-D-glutamate:(L)-meso-2,6-diaminoheptanedioate gamma-ligase (ADP-forming) (rxn02011_c0), EC 6.3.2.13
   ATP + UDP-N-acetylmuramoyl-L-alanyl-D-glutamate + meso-2,6-Diaminopimelate => ADP + Phosphate + H+ + UDP-N-acetylmuramoyl-L-alanyl-D-gamma-glutamyl-meso-2-6-diaminopimelate  (cytosol)
   Genes: MAGs_co_9042_fna3_43773_42427

Genes: MAGs_co_9042_fna3_38915_37674, MAGs_co_9042_fna3_41342_40065, MAGs_co_9042_fna3_43773_42427, MAGs_co_9042_fna5_33321_34541